Benzoxazinoid biosynthesis in Salinibacter ruber (strain M8)
Subsystem of Path2Models BMID000000140285, a genome-scale metabolic model of Salinibacter ruber (strain M8). It holds 1 reaction and 1 gene.
The model assigns no subsystems; reactions are grouped by the KEGG pathway of their KEGG reaction, so a group may be only a fragment of its pathway. Arrows are two-way because the pipeline did not curate directions.

1. (1S,2R)-1-C-(indol-3-yl)glycerol 3-phosphate D-glyceraldehyde-3-phosphate-lyase, EC 4.1.2.8, 4.2.1.20
   indole + D-glyceraldehyde 3-phosphate <=> (1S,2R)-1-C-(indol-3-yl)glycerol 3-phosphate(2-)  (intracellular)
   Genes: SRM_01875
   KEGG R02340